Glycolysis/ Gluconeogenesis in Acinetobacter baumannii strain 470.773
Subsystem of iCN718 strain model 470.773, a genome-scale metabolic model of Acinetobacter baumannii strain 470.773. It holds 17 reactions and 30 genes.

1. Aldose 1-epimerase (glucose) (GALM1)
   D-Glucose (glc__bD_c) ⇌ D-Glucose (glc__D_c)  (cytosol)
   Genes: ABAYE2829

2. Phosphoglucomutase (PGMT), EC 5.4.2.2, 5.4.2.5, 5.4.2.8
   D-Glucose 1-phosphate ⇌ D-Glucose 6-phosphate  (cytosol)
   Genes: ABAYE2928 or ABAYE3800

3. Glucose 6 phosphate isomerase (G6PI), EC 5.1.3.15, 5.3.1.9
   D-Glucose 6-phosphate ⇌ Beta D glucose 6 phosphate C6H11O9P  (cytosol)
   Genes: ABAYE3801

4. Glucose 6 phosphate isomerase (G6PI3), EC 5.3.1.9
   Beta D glucose 6 phosphate C6H11O9P ⇌ D-Fructose 6-phosphate  (cytosol)
   Genes: ABAYE3801

5. Glucose-6-phosphate isomerase (PGI), EC 5.3.1.9
   D-Glucose 6-phosphate ⇌ D-Fructose 6-phosphate  (cytosol)
   Genes: ABAYE3801

6. Fructose-bisphosphatase (FBP), EC 3.1.3.11
   D-Fructose 1,6-bisphosphate + H2O → D-Fructose 6-phosphate + Phosphate  (cytosol)
   Genes: ABAYE0899

7. Fructose-bisphosphate aldolase (FBA), EC 4.1.2.13
   D-Fructose 1,6-bisphosphate ⇌ Dihydroxyacetone phosphate + Glyceraldehyde 3-phosphate  (cytosol)
   Genes: ABAYE2088

8. Triose-phosphate isomerase (TPI), EC 5.3.1.1
   Dihydroxyacetone phosphate ⇌ Glyceraldehyde 3-phosphate  (cytosol)
   Genes: ABAYE3443

9. Glyceraldehyde-3-phosphate dehydrogenase (GAPD), EC 1.2.1.12, 1.2.1.59
   Glyceraldehyde 3-phosphate + Nicotinamide adenine dinucleotide + Phosphate ⇌ 3-Phospho-D-glyceroyl phosphate + H+ + Nicotinamide adenine dinucleotide - reduced  (cytosol)
   Genes: ABAYE0958

10. Phosphoglycerate kinase (PGK), EC 2.7.2.3
   3-Phospho-D-glycerate + ATP C10H12N5O13P3 ⇌ 3-Phospho-D-glyceroyl phosphate + ADP C10H12N5O10P2  (cytosol)
   Genes: ABAYE2090

11. Phosphoglycerate mutase (PGM), EC 5.4.2.1, 5.4.2.11, 5.4.2.12
   D-Glycerate 2-phosphate ⇌ 3-Phospho-D-glycerate  (cytosol)
   Genes: ABAYE3537

12. Enolase (ENO), EC 4.2.1.11
   D-Glycerate 2-phosphate ⇌ H2O + Phosphoenolpyruvate  (cytosol)
   Genes: ABAYE1669

13. Alcohol dehydrogenase (ethanol) (ALCD2x), EC 1.1.1.1, 1.1.1.71
   Ethanol + Nicotinamide adenine dinucleotide ⇌ Acetaldehyde + H+ + Nicotinamide adenine dinucleotide - reduced  (cytosol)
   Genes: ABAYE0763 or ABAYE1463 or ABAYE1522 or ABAYE1861 or p2ABAYE0004 or p3ABAYE0020 or p3ABAYE0024

14. Aldehyde dehydrogenase (acetaldehyde, NAD) (ALDD2x), EC 1.2.1.3, 1.2.1.5
   Acetaldehyde + H2O + Nicotinamide adenine dinucleotide → Acetate + 2 H+ + Nicotinamide adenine dinucleotide - reduced  (cytosol)
   Genes: ABAYE1028 or ABAYE1460 or ABAYE2333 or ABAYE2837

15. Acetyl-CoA synthetase (ACS), EC 6.2.1.1
   Acetate + ATP C10H12N5O13P3 + Coenzyme A ⇌ Acetyl-CoA + AMP C10H12N5O7P + Diphosphate  (cytosol)
   Genes: ABAYE0179 or ABAYE1413 or ABAYE3766

16. Pyruvate dehydrogenase (dihydrolipoamide) reversible (PDHbr), EC 2.3.1.12, 2.3.1.168
   S-Acetyldihydrolipoamide + Coenzyme A ⇌ Acetyl-CoA + Dihydrolipoamide C8H17NOS2  (cytosol)
   Genes: ABAYE0158 or ABAYE1946

17. Pyruvate dehydrogenase (dihydrolipoamide dehydrogenase) reversible (PDHcr), EC 1.8.1, 1.8.1.4
   Dihydrolipoamide C8H17NOS2 + Nicotinamide adenine dinucleotide → H+ + Lipoamide C8H15NOS2 + Nicotinamide adenine dinucleotide - reduced  (cytosol)
   Genes: ABAYE0505 or ABAYE0782 or ABAYE1945